Automatically generated model for Zebrafish-Muscle-het - Zebrafish-Muscle-het (SimonLammmm/ad-pd-retinoid): genome-scale metabolic model of an organism or community that the file does not name
File Zebrafish-Muscle-het.sbml.xml in the GitHub repository SimonLammmm/ad-pd-retinoid.

The model has 1170 reactions, 829 metabolites and 0 genes. Metabolites by compartment: cytoplasm 367, mitochondrial matrix 198, extracellular space 108, membrane 68, endoplasmic reticulum lumen 34, peroxisomal matrix 24, nucleoplasm 10, Golgi apparatus lumen 6, lysosomal lumen 5, mitochondrial inner membrane 5, endoplasmic reticulum membrane 3, mitochondrial intermembrane space 1.
The model file names no subsystems; reactions are grouped by the subsystem or pathway that their identifiers have in BiGG, VMH, KEGG or MetaCyc, so a group may be only a fragment of its pathway.

Subsystems (reactions, genes):
- Transport, extracellular: 159, 0
- Transport, Mitochondrial: 87, 0
- Nucleotide Salvage Pathway: 57, 0
- Transport: 45, 0
- Glycerophospholipid metabolism: 41, 0
- Purine metabolism: 29, 0
- Glycolysis / Gluconeogenesis: 29, 0
- Inositol phosphate metabolism: 28, 0
- Arginine and proline metabolism: 25, 0
- Nucleotides: 24, 0
- Sphingolipid metabolism: 24, 0
- Pyrimidine metabolism: 22, 0
- Fatty acid elongation: 21, 0
- Valine, leucine, and isoleucine metabolism: 20, 0
- Citric Acid Cycle: 19, 0
- Pyruvate metabolism: 18, 0
- Drug metabolism - cytochrome P450: 18, 0
- Exchange and demand reactions: 18, 0
- Purine and Pyrimidine Biosynthesis: 17, 0
- Steroid hormone biosynthesis: 17, 0
- Metabolism of xenobiotics by cytochrome P450: 16, 0
- Starch and sucrose metabolism: 14, 0
- Cofactor and Prosthetic Group Biosynthesis: 14, 0
- Alternate Carbon Metabolism: 14, 0
- Tyrosine metabolism: 14, 0
- Folate Metabolism: 14, 0
- Reactions with no subsystem: 13, 0
- Valine, leucine and isoleucine degradation: 13, 0
- Glycerolipid metabolism: 12, 0
- Pyrimidine synthesis: 11, 0
- Pentose phosphate pathway: 10, 0
- Fatty acid oxidation: 10, 0
- Oxidative Phosphorylation: 9, 0
- Fatty acid elongation in mitochondria: 9, 0
- Urea cycle/amino group metabolism: 8, 0
- Glutamate metabolism: 8, 0
- Glycine, serine and threonine metabolism: 8, 0
- Lysine degradation: 7, 0
- Fatty Acid Degradation: 7, 0
- Steroid biosynthesis: 7, 0
- VITAMIN A METABOLISM: 7, 0
- Ether lipid metabolism: 7, 0
- Cholesterol metabolism: 6, 0
- Alanine, aspartate and glutamate metabolism: 5, 0
- Methionine Metabolism: 5, 0
- Fatty Acid Metabolism: 5, 0
- Alanine and Aspartate Metabolism: 5, 0
- Galactose metabolism: 5, 0
- Glycine and Serine Metabolism: 5, 0
- Citrate cycle (TCA cycle): 5, 0
- Histidine metabolism: 5, 0
- NAD Metabolism: 5, 0
- Biosynthesis of unsaturated fatty acids: 5, 0
- Transport, Peroxisomal: 5, 0
- Nicotinate and nicotinamide metabolism: 4, 0
- Vitamin B6 metabolism: 4, 0
- Cell Envelope Biosynthesis: 4, 0
- Lysine metabolism: 4, 0
- Fructose and mannose metabolism: 4, 0
- Terpenoid backbone biosynthesis: 4, 0
- Butanoate metabolism: 4, 0
- Aminosugar metabolism: 4, 0
- Fatty acid activation: 4, 0
- Fatty acid biosynthesis: 4, 0
- Lysine biosynthesis: 4, 0
- Arachidonic acid metabolism: 4, 0
- Transport, Nuclear: 3, 0
- Glyoxylate and dicarboxylate metabolism: 3, 0
- Phenylalanine metabolism: 3, 0
- Propanoate metabolism: 3, 0
- beta-Alanine metabolism: 3, 0
- Pyrimidine catabolism: 3, 0
- One carbon pool by folate: 3, 0
- Folate biosynthesis: 3, 0
- Methylglyoxal Metabolism: 3, 0
- Pentose and glucuronate interconversions: 3, 0
- Tryptophan metabolism: 3, 0
- alpha-Linolenic acid metabolism: 3, 0
- Transport, Endoplasmic Reticular: 3, 0
- Transport, Golgi Apparatus: 3, 0
- Porphyrin and chlorophyll metabolism: 2, 0
- Nitrogen metabolism: 2, 0
- Anaplerotic Reactions: 2, 0
- Membrane Lipid Metabolism: 2, 0
- Cysteine Metabolism: 2, 0
- Vitamin B2 metabolism: 2, 0
- Thiamine metabolism: 2, 0
- Nucleotide interconversion: 2, 0
- Aminosugars metabolism: 2, 0
- Squalene and cholesterol synthesis: 2, 0
- Heme Degradation: 2, 0
- Biosynthesis of steroids: 2, 0
- COA SYNTHESIS: 2, 0
- Purine synthesis: 2, 0
- Linoleic acid metabolism: 2, 0
- Drug metabolism - other enzymes: 2, 0
- Transport, Lysosomal: 2, 0
- ROS Detoxification: 2, 0
- Carnitine shuttle: 2, 0
- Methionine and cysteine metabolism: 1, 0
- UREA CYCLE: 1, 0
- Glutathione metabolism: 1, 0
- Amino sugar and nucleotide sugar metabolism: 1, 0
- Nucleotide Metabolism: 1, 0
- Redox Metabolism: 1, 0
- Inorganic Ion Transport and Metabolism: 1, 0
- Tyrosine, Tryptophan, and Phenylalanine Metabolism: 1, 0
- Ubiquinone and other terpenoid-quinone biosynthesis: 1, 0
- Threonine and Lysine Metabolism: 1, 0
- Glycine, serine, alanine, and threonine metabolism: 1, 0
- Murein Recycling: 1, 0
- Glyoxylate Metabolism: 1, 0
- Tetrahydrobiopterin: 1, 0
- TETRAHYDROBIOPTERIN METABOLISM: 1, 0
- Homogentisate Pathway: 1, 0
- Sterol Biosynthesis: 1, 0
- Purine catabolism: 1, 0
- Cell Wall/Membrane/Envelope Metabolism: 1, 0
- Steroid Metabolism: 1, 0
- Other Amino Acid Metabolism: 1, 0
- Aromatic Acid Breakdown: 1, 0
- Retinol metabolism: 1, 0
- IMP Biosynthesis: 1, 0
- Biotin metabolism: 1, 0
- Cell wall biosynthesis: 1, 0
- Sterol Metabolism: 1, 0
- Proline Metabolism: 1, 0
- SPERMINE DEGRADATION: 1, 0
- Expanded DAG metabolism: 1, 0
- Heme Biosynthesis: 1, 0